blankName (saracardoso/Metabolic_Models): Pyrimidine metabolism
Organism: Homo sapiens
73 reactions and 75 genes.

1. MAR04030, EC 2.7.4.6
   ADP + CTP <-> ATP + CDP  (mitochondria)
   Genes: NME1-NME2 or NME3 or NME4 or NME5 or NME7 or NME6 or NME1 or NME2
   Evidence: PMID 132087

2. MAR04670, EC 2.7.4.6
   ADP + dCTP -> ATP + dCDP  (cytosol)
   Genes: NME1-NME2 or NME3 or NME4 or NME5 or NME7 or NME6 or NME1 or NME2
   Evidence: PMID 11768308, 2546816, 2832402 Closed in the default model.

3. MAR04512, EC 2.7.4.14
   ADP + dCDP <-> ATP + dCMP  (cytosol)
   Genes: CMPK1
   Evidence: PMID 10462544, 11912132

4. MAR04510, EC 3.1.3.5
   dCMP + H2O -> deoxycytidine + Pi  (cytosol)
   Genes: ACP3 or NT5C2 or NT5C1A or NT5C3A or NT5C or NT5E or NT5C3B or RBAK or NT5C1B or NT5M or NT5C1B-RDH14
   Evidence: PMID 11690631, 17405878, 6284244, 7999131 Closed in the default model.

5. MAR04513, EC 2.7.1.74
   ATP + deoxycytidine -> ADP + dCMP + H+  (cytosol)
   Genes: DCK
   Evidence: PMID 12036920, 1657002, 213049, 8399394, 9342341, 9593124

6. MAR04514, EC 3.5.4.14
   deoxycytidine + H2O -> deoxyuridine + NH3  (cytosol)
   Genes: AICDA or CDA Closed in the default model.

7. MAR06623, EC 2.7.1.21
   deoxyuridine + dGTP -> dGDP + dUMP + H+  (cytosol)
   Genes: TK1
   Evidence: PMID 11812127

8. MAR04642, EC 3.1.3.-
   dUMP + H2O -> deoxyuridine + Pi  (cytosol)
   Genes: NT5C or NT5M Closed in the default model.

9. MAR04644, EC 2.1.1.45
   5,10-methylene-THF + dUMP <-> dihydrofolate + dTMP  (cytosol)
   Genes: TYMS
   Evidence: PMID 15375535, 15992031, 34155, 3567221, 8621617

10. MAR04056, EC 3.1.3.5, 3.1.3.35
   dTMP + H2O -> Pi + thymidine  (cytosol)
   Genes: ACP3 or NT5C2 or NT5C1A or NT5C3A or NT5C or NT5E or NT5C3B or RBAK or NT5C1B or NT5M or NT5C1B-RDH14
   Evidence: PMID 14235544, 15262124, 15990964 Closed in the default model.

11. MAR04485, EC 2.4.2.1, 2.4.2.4
   2-deoxy-D-ribose-1-phosphate + thymine <-> Pi + thymidine  (cytosol)
   Genes: TYMP or PNP
   Evidence: PMID 15262124, 15990964

12. MAR04637, EC 2.7.4.12, 2.7.4.9
   ADP + dTDP <-> ATP + dTMP  (cytosol)
   Genes: DTYMK
   Evidence: PMID 8845311

13. MAR04675, EC 2.7.4.6
   ATP + dUDP -> ADP + dUTP  (mitochondria)
   Genes: NME1-NME2 or NME3 or NME4 or NME5 or NME7 or NME6 or NME1 or NME2
   Evidence: PMID 132087 Closed in the default model.

14. MAR04643, EC 3.6.1.23, 3.6.1.19
   dUTP + H2O -> dUMP + H+ + PPi  (mitochondria)
   Genes: ITPA or DUT
   Evidence: PMID 8631816

15. MAR06621, EC 1.17.4.1
   dUTP + H2O + oxidized thioredoxin <-> thioredoxin + UTP  (mitochondria)
   Genes: (RRM2B and TXN2 and RRM1 and RRM2) or (RRM2B and TXN and RRM1 and RRM2)
   Evidence: PMID 6997299, 8483833

16. Ribonucleoside-Diphosphate Reductase (MAR02490), EC 1.17.4.1
   thioredoxin + UTP <-> dUTP + H2O + oxidized thioredoxin  (mitochondria)
   Evidence: PMID 6997299, 8483833

17. MAR06615, EC 2.7.4.6
   dADP + dTTP -> dATP + dTDP  (mitochondria)
   Genes: NME1-NME2 or NME3 or NME4 or NME5 or NME7 or NME6 or NME1 or NME2
   Evidence: PMID 3026468 Closed in the default model.

18. MAR06612, EC 2.7.4.9
   dADP + dTDP <-> dATP + dTMP  (mitochondria)
   Genes: DTYMK
   Evidence: PMID 8024690

19. MAR04484, EC 3.1.3.5, 3.1.3.35
   dTMP + H2O -> Pi + thymidine  (mitochondria)
   Genes: ACP3 or NT5C2 or NT5C1A or NT5C3A or NT5C or NT5E or NT5C3B or RBAK or NT5C1B or NT5M or NT5C1B-RDH14
   Evidence: PMID 14235544, 15262124, 15990964

20. DTMP Kinase in Mitochondria (MAR08274)
   ATP + dTMP -> ADP + dTDP  (mitochondria)
   Genes: DTYMK
   Evidence: PMID 17403938

21. MAR06616, EC 2.7.4.6
   dADP + dTTP <-> dATP + dTDP  (nucleus)
   Genes: NME1-NME2 or NME3 or NME4 or NME5 or NME7 or NME6 or NME1 or NME2
   Evidence: PMID 3026468

22. MAR03793, EC 2.6.1.40
   2-methyl-3-oxopropanoate + alanine <-> D-3-amino-isobutanoate + pyruvate  (mitochondria)
   Genes: AGXT2
   Evidence: PMID 5773299

23. MAR03931, EC 1.8.1.9
   H+ + NADPH + oxidized thioredoxin -> NADP+ + thioredoxin  (cytosol)
   Genes: TXNRD2 or TXNRD3 or TXNRD1
   Evidence: PMID 10462449, 11060283, 15110392

24. MAR04008, EC 2.7.4.14, 2.7.4.4
   ADP + UDP <-> ATP + UMP  (cytosol)
   Genes: CMPK1
   Evidence: PMID 10462544, 11912132, 132087, 7581800, 8867780

25. MAR03970, EC 3.1.3.5
   H2O + UMP -> Pi + uridine  (cytosol)
   Genes: NT5C2 or NT5C1A or NT5C3A or NT5C or NT5E or NT5C3B or NT5C1B or NT5M or NT5C1B-RDH14

26. MAR03969, EC 2.7.1.48
   ITP + uridine -> H+ + IDP + UMP  (cytosol)
   Genes: UCK1 or UCK2 Closed in the default model.

27. MAR04579, EC 2.4.2.3
   Pi + uridine <-> ribose-1-phosphate + uracil  (cytosol)
   Genes: UPP2 or UPP1
   Evidence: PMID 8339277

28. MAR04343, EC 2.4.2.9
   PRPP + uracil -> PPi + UMP  (cytosol)
   Genes: UPRT

29. MAR04345, EC 1.3.1.2
   5,6-Dihydrouracil + NADP+ <-> H+ + NADPH + uracil  (cytosol)
   Genes: DPYD
   Evidence: PMID 15450176, 8429016

30. MAR05299, EC 2.7.1.48
   ATP + uridine -> ADP + H+ + UMP  (cytosol)
   Genes: UCK1 or UCK2 or UCKL1
   Evidence: PMID 11306702, 9923963 Closed in the default model.

31. MAR05352, EC 2.7.1.48
   dUTP + uridine -> dUDP + H+ + UMP  (cytosol)
   Genes: UCK1 or UCK2 or UCKL1
   Evidence: PMID 11306702, 11494055, 64250, 9923963 Closed in the default model.

32. MAR04673, EC 2.7.4.6
   ADP + dUTP <-> ATP + dUDP  (cytosol)
   Genes: NME1-NME2 or NME3 or NME4 or NME5 or NME7 or NME6 or NME1 or NME2
   Evidence: PMID 132087

33. MAR04034, EC 6.3.5.5
   2 ATP + glutamine + H2O + HCO3- -> 2 ADP + carbamoyl-phosphate + glutamate + 2 H+ + Pi  (cytosol)
   Genes: CAD
   Evidence: PMID 2472341, 29209, 8089153

34. MAR04050, EC 2.1.3.2
   H+ + N-carbamoyl-L-aspartate + Pi <-> aspartate + carbamoyl-phosphate  (cytosol)
   Genes: CAD
   Evidence: PMID 13319326, 29209

35. MAR04036, EC 4.1.1.23
   H+ + orotidine-5-phosphate -> CO2 + UMP  (cytosol)
   Genes: UMPS
   Evidence: PMID 856170, 8631878, 9042911

36. MAR04059, EC 3.6.1.5, 3.6.1.6
   H2O + UDP -> H+ + Pi + UMP  (endoplasmic reticulum)
   Genes: ENTPD2 or ENTPD1 or ENTPD3 or CANT1 or ENTPD5 or ENTPD8 or ENTPD4 or ENTPD6
   Evidence: PMID 10858452

37. MAR04060, EC 3.6.1.5, 3.6.1.6
   H2O + UDP -> H+ + Pi + UMP  (extracellular)
   Genes: ENTPD2 or ENTPD1 or ENTPD3 or CANT1 or ENTPD5 or ENTPD8 or ENTPD4 or ENTPD6
   Evidence: PMID 10858452 Closed in the default model.

38. MAR04127, EC 3.6.1.8, 3.6.1.9, 3.6.1.45
   H2O + UDP-glucose -> glucose-1-phosphate + 2 H+ + UMP  (cytosol)
   Genes: ENPP3 or NUDT14 or ENPP1
   Evidence: PMID 11579996, 11946484, 12429023, 12846830, 1315502, 2822037, 2848456, 3001038, 4403504, 7532398, 7860751, 8001561 Closed in the default model.

39. MAR04177, EC 3.1.3.5
   CMP + H2O -> cytidine + Pi  (cytosol)
   Genes: ACP3 or NT5C2 or NT5C1A or NT5C3A or NT5C or NT5E or NT5C3B or RBAK or NT5C1B or NT5M or NT5C1B-RDH14
   Evidence: PMID 7479738

40. MAR04182, EC 2.7.1.-
   cytidine + GTP -> CMP + GDP + H+  (cytosol)
   Genes: FAM20B or FN3KRP or NOL9 or FN3K or FGGY Closed in the default model.

41. MAR04580, EC 3.5.4.5
   cytidine + H2O -> NH3 + uridine  (cytosol)
   Genes: AICDA or CDA or APOBEC4
   Evidence: PMID 17066440, 17560270, 17640070, 17672864, 18306229 Closed in the default model.

42. MAR04676, EC 2.7.1.48
   cytidine + dUTP -> CMP + dUDP + H+  (cytosol)
   Genes: UCK1 or UCK2 or UCKL1
   Evidence: PMID 11306702, 9923963 Closed in the default model.

43. MAR04179, EC 3.1.3.5
   CMP + H2O -> cytidine + Pi  (extracellular)
   Genes: ACP3 or NT5C2 or NT5C1A or NT5C3A or NT5C or NT5E or NT5C3B or RBAK or NT5C1B or NT5M or NT5C1B-RDH14
   Evidence: PMID 7479738

44. MAR04192, EC 3.6.1.5
   CTP + H2O -> CDP + H+ + Pi  (extracellular)
   Genes: ENTPD1 or ENTPD3 or ENTPD8
   Evidence: PMID 15652174, 16752921, 17095758

45. MAR04183, EC 3.6.1.5
   CDP + H2O -> CMP + H+ + Pi  (extracellular)
   Genes: ENTPD1 or ENTPD3 or ENTPD8
   Evidence: PMID 15652174, 16752921, 17095758 Closed in the default model.

46. MAR04210, EC 2.7.1.40
   H+ + PEP + UDP -> pyruvate + UTP  (cytosol)
   Genes: PKM or PKLR
   Evidence: PMID 1009117, 7154942 Closed in the default model.

47. MAR06627, EC 2.7.1.40
   dTDP + H+ + PEP <-> dTTP + pyruvate  (cytosol)
   Genes: PKM or PKLR
   Evidence: PMID 8967971, 10585400

48. MAR06614, EC 2.7.4.6
   dADP + dTTP -> dATP + dTDP  (cytosol)
   Genes: NME1-NME2 or NME3 or NME4 or NME5 or NME7 or NME6 or NME1 or NME2
   Evidence: PMID 3026468 Closed in the default model.

49. MAR04635, EC 2.7.4.6
   ADP + dTTP -> ATP + dTDP  (cytosol)
   Genes: NME1-NME2 or NME3 or NME4 or NME5 or NME7 or NME6 or NME1 or NME2
   Evidence: PMID 132087 Closed in the default model.

50. MAR04006, EC 2.7.4.6
   ADP + UTP -> ATP + UDP  (cytosol)
   Genes: NME1-NME2 or NME3 or NME4 or NME5 or NME7 or NME6 or NME1 or NME2
   Evidence: PMID 132087 Closed in the default model.

51. MAR04032, EC 6.3.4.2
   ATP + NH3 + UTP -> ADP + CTP + H+ + Pi  (cytosol)
   Genes: CTPS2 or CTPS1
   Evidence: PMID 10064135, 7695960, 8365402, 932036

52. MAR04028, EC 2.7.4.6
   ADP + CTP -> ATP + CDP  (cytosol)
   Genes: NME1-NME2 or NME3 or NME4 or NME5 or NME7 or NME6 or NME1 or NME2
   Evidence: PMID 132087 Closed in the default model.

53. MAR04194, EC 6.3.4.2
   ATP + glutamine + H2O + UTP -> ADP + CTP + glutamate + 2 H+ + Pi  (cytosol)
   Genes: CTPS2 or CTPS1
   Evidence: PMID 16820675, 932036 Closed in the default model.

54. MAR04211, EC 3.6.1.19
   H2O + UTP -> H+ + PPi + UMP  (extracellular)
   Genes: ITPA
   Evidence: PMID 15652174, 16752921, 17095758

55. MAR04346, EC 3.5.2.2
   5,6-Dihydrouracil + H2O -> 3-ureidopropionate + H+  (cytosol)
   Genes: DPYSL2 or DPYSL3 or DPYS
   Evidence: PMID 2827580 Closed in the default model.

56. MAR04470, EC 1.3.1.2
   H+ + NADH + thymine -> dihydrothymine + NAD+  (cytosol)
   Genes: DPYD
   Evidence: PMID 1260500, 8615641

57. MAR04736, EC 3.5.2.2
   dihydrothymine + H2O -> 3-ureidoisobutyrate + H+  (cytosol)
   Genes: DPYS
   Evidence: PMID 17065093 Closed in the default model.

58. MAR04819, EC 3.5.1.6
   3-ureidoisobutyrate + H+ + H2O -> CO2 + D-3-amino-isobutanoate + NH3  (cytosol)
   Genes: UPB1
   Evidence: PMID 10542323, 3678231 Closed in the default model.

59. Beta-Ureidopropionase (D-3-Amino-Isobutanoate Forming) (MAR00096), EC 3.5.1.6
   3-ureidoisobutyrate + 2 H+ + H2O -> CO2 + D-3-amino-isobutanoate + NH4+  (cytosol)
   Genes: UPB1
   Evidence: PMID 11508704, 5773299 Closed in the default model.

60. MAR04471, EC 1.3.1.2
   H+ + NADH + thymine -> dihydrothymine + NAD+  (mitochondria)
   Genes: DPYD
   Evidence: PMID 1260500, 8615641

61. MAR04472, EC 1.3.1.2
   H+ + NADPH + thymine -> dihydrothymine + NADP+  (cytosol)
   Genes: DPYD
   Evidence: PMID 15450176

62. MAR04577, EC 2.4.2.10
   orotidine-5-phosphate + PPi <-> orotate + PRPP  (cytosol)
   Genes: UMPS
   Evidence: PMID 6338005

63. MAR04575, EC 1.3.5.2, 1.3.1.14
   (S)-dihydroorotate [cytosol] + ubiquinone [mitochondria] <-> orotate [cytosol] + ubiquinol [mitochondria]
   Genes: DHODH
   Evidence: PMID 184741, 199900, 216313, 2540819, 3733756, 6186531, 7196415, 8925840, 9179295

64. MAR04608, EC 3.5.2.3
   (S)-dihydroorotate + H2O <-> H+ + N-carbamoyl-L-aspartate  (cytosol)
   Genes: CAD
   Evidence: PMID 2903106, 4831620

65. MAR04672, EC 3.5.4.13
   dCTP + H2O -> dUTP + NH3  (cytosol) Closed in the default model.

66. DUTP Diphosphatase (MAR11398)
   dUTP + H2O -> dUMP + H+ + PPi  (cytosol) Closed in the default model.

67. MAR06622, EC 1.17.4.1
   thioredoxin + UTP -> dUTP + H2O + oxidized thioredoxin  (nucleus)
   Genes: (RRM2B and TXN2 and RRM1 and RRM2) or (RRM2B and TXN and RRM1 and RRM2)
   Evidence: PMID 6997299, 8483833

68. MAR06624, EC 2.7.1.21
   deoxyuridine + dGTP -> dGDP + dUMP + H+  (mitochondria)
   Genes: TK2
   Evidence: PMID 11812127

69. MAR08072
   2-deoxy-D-ribose-1-phosphate + H2O -> deoxyribose + Pi  (cytosol) Closed in the default model.

70. MAR08637
   cytosine + H2O -> NH3 + uracil  (cytosol)

71. 2-Deoxyguanosine 5-Triphosphate Pyrophosphohydrolase (MAR02120), EC 3.6.1.19
   H2O + dGTP <-> H+ + PPi + dGMP  (extracellular)
   Genes: ITPA
   Evidence: PMID 15652174, 16752921, 17095758

72. DTTP Nucleotidohydrolase (MAR02125), EC 3.6.1.39
   H2O + dTTP -> H+ + Pi + dTDP  (extracellular)
   Genes: ENTPD1 or ENTPD3 or ENTPD8
   Evidence: PMID 1320895, 6097526, 6297538 Closed in the default model.

73. DTDP Diphosphohydrolase (MAR02124), EC 3.6.1.5
   H2O + dTDP -> H+ + Pi + dTMP  (extracellular)
   Genes: ENTPD1 or ENTPD3 or ENTPD8
   Evidence: PMID 15652174, 16752921, 17095758 Closed in the default model.